Pathway: Cyanoamino acid metabolism - Haemophilus influenzae 477
KEGG pathway hiw00460
Organism: Haemophilus influenzae 477 (Prokaryotes > Bacteria > other Gammaproteobacteria > Haemophilus)
Genes are placed on KEGG's reference pathway by orthology. The organism may not use every step.
Class: Metabolism > Metabolism of other amino acids

Reactions
  L-Aspartate => L-Asparagine. ATP + L-Aspartate + Ammonia <=> AMP + Diphosphate + L-Asparagine (R00483, EC 6.3.1.1). Catalysed by aspartate--ammonia ligase: asnA (NTHI477_01674).
  Glycine <=> L-Serine. 5,10-Methylenetetrahydrofolate + Glycine + H2O <=> Tetrahydrofolate + L-Serine (R00945, EC 2.1.2.1). Catalysed by glycine hydroxymethyltransferase: glyA (NTHI477_00821).
